Cardiolipin Biosynthesis CL(i-13:0/15:0/i-21:0/24:0) (SMP0232930)

Organism: Homo sapiens
Category: Metabolite Pathway / Metabolic

Description
Cardiolipin (CL) is an important component of the inner mitochondrial membrane where it constitutes about 20% of the total lipid composition. It is essential for the optimal function of numerous enzymes that are involved in mitochondrial energy metabolism (Wikipedia). Cardiolipin biosynthesis occurs mainly in the mitochondria, but there also exists an alternative synthesis route for CDP-diacylglycerol that takes place in the endoplasmic reticulum. This second route may supplement this pathway. All membrane-localized enzymes are coloured dark green in the image. First, dihydroxyacetone phosphate (or glycerone phosphate) from glycolysis is used by the cytosolic enzyme glycerol-3-phosphate dehydrogenase [NAD(+)] to synthesize sn-glycerol 3-phosphate. Second, the mitochondrial outer membrane enzyme glycerol-3-phosphate acyltransferase esterifies an acyl-group to the sn-1 position of sn-glycerol 3-phosphate to form 1-acyl-sn-glycerol 3-phosphate (lysophosphatidic acid or LPA). Third, the enzyme 1-acyl-sn-glycerol-3-phosphate acyltransferase converts LPA into phosphatidic acid (PA or 1,2-diacyl-sn-glycerol 3-phosphate) by esterifying an acyl-group to the sn-2 position of the glycerol backbone. PA is then transferred to the inner mitochondrial membrane to continue cardiolipin synthesis. Fourth, magnesium-dependent phosphatidate cytidylyltransferase catalyzes the conversion of PA into CDP-diacylglycerol. Fifth, CDP-diacylglycerol--glycerol-3-phosphate 3-phosphatidyltransferase synthesizes phosphatidylglycerophosphate (PGP). Sixth, phosphatidylglycerophosphatase and protein-tyrosine phosphatase dephosphorylates PGP to form phosphatidylglycerol (PG). Last, cardiolipin synthase catalyzes the synthesis of cardiolipin by transferring a phosphatidyl group from a second CDP-diacylglycerol to PG. It requires a divalent metal cation cofactor.

Reactions among these elements
1. Dihydroxyacetone phosphate + NADH => Glycerol 3-phosphate + NAD; catalyst: Glycerol-3-phosphate dehydrogenase [NAD(+)], cytoplasmic (GPD1)
2. Isotridecanoyl-CoA + Glycerol 3-phosphate => Coenzyme A + LysoPA(i-13:0/0:0); catalyst: Glycerol-3-phosphate acyltransferase (GPAM)

Proteins
Glycerol-3-phosphate dehydrogenase [NAD(+)], cytoplasmic (GPD1, P21695); 1-Acyl-sn-glycerol-3-phosphate acyltransferase epsilon (AGPAT5, Q9NUQ2); Phosphatidate cytidylyltransferase 2 (CDS2, O95674); CDP-diacylglycerol--glycerol-3-phosphate 3-phosphatidyltransferase, mitochondrial (PGS1, Q32NB8); Phosphatidylglycerophosphatase and protein-tyrosine phosphatase 1 (PTPMT1, Q8WUK0); Cardiolipin synthase (CRLS1, Q9UJA2); Glycerol-3-phosphate acyltransferase

Genes in the diagram
GPAM

Metabolites
Coenzyme A; Cytidine monophosphate; Cytidine triphosphate; Dihydroxyacetone phosphate; Glycerol 3-phosphate; Hydrogen Ion; Isotridecanoyl-CoA; LysoPA(i-13:0/0:0); NAD; NADH; Pentadecanoyl-CoA; PG(16:0/16:0); Phosphate; Pyrophosphate; Water

References
PMID 16678169, PMID 21173190, PMID 22409430, PMID 18238778, PMID 16460752, PMID 24549054, PMID 7772607, PMID 14702039, PMID 17974005